One subsystem of ProkkaHalomonasModel (EnuhBlaise/Halomonas-elongata-Genome-Scale-Model), a genome-scale metabolic model of an organism or community that the file does not name: 7 reactions and 14 genes.
The model file names no subsystems; reactions are grouped by the subsystem or pathway that their identifiers have in BiGG, VMH, KEGG or MetaCyc, so a group may be only a fragment of its pathway.

- Acetyl-CoA + Decanoyl CoA <-> 3-Oxododecanoyl-CoA + CoA in the cytosol. Acetyl CoA C acyltransferase  decanoyl CoA (EC 2.3.1.16), encoded by JKPJFFLP_02303.
- Acetyl-CoA + Dodecanoyl CoA n C120CoA <-> 3-Oxotetradecanoyl-CoA + CoA in the cytosol. Acetyl CoA C acyltransferase  dodecanoyl CoA, encoded by JKPJFFLP_02303.
- O2 + 2 2-Methylbutanoyl-CoA -> 2 H2O + 2 Trans-2-Methylbut-2-enoyl-CoA in the cytosol. Acyl CoA dehydrogenase  2 methylbutnoyl CoA (EC 1.3.99.2), encoded by JKPJFFLP_00233 or JKPJFFLP_00939 or JKPJFFLP_02304.
- NAD+ + Decanoyl CoA <-> Trans-Dec-2-enoyl-CoA + H+ + NADH in the cytosol. Acyl CoA dehydrogenase  decanoyl CoA (EC 1.1.1, 1.3.99.3), encoded by JKPJFFLP_02674 or JKPJFFLP_02675.
- NAD+ + Dodecanoyl CoA n C120CoA <-> H+ + NADH + Trans Dodec 2 enoyl CoA in the cytosol. Acyl CoA dehydrogenase  dodecanoyl CoA, encoded by JKPJFFLP_02674 or JKPJFFLP_02675.
- NAD+ + 3-Hydroxy-2-methylpropanoate -> H+ + NADH + S Methylmalonate semialdehyde in the cytosol. 3 hydroxyacyl CoA dehydrogenase, encoded by JKPJFFLP_02302.
- Acetyl-CoA + 17 H+ + 6 Malonyl-CoA + 12 NADPH -> 6 CO2 + 7 CoA + 5 H2O + 12 NADP+ + Tetradecanoate (n-C14:0) in the cytosol. B-ketoacyl synthetase (n-C14:0) (EC 2.3.1.41), encoded by JKPJFFLP_01337 or (JKPJFFLP_01337 and JKPJFFLP_01339 and JKPJFFLP_01340 and JKPJFFLP_01341 and JKPJFFLP_03149) or (JKPJFFLP_01337 and JKPJFFLP_01339 and JKPJFFLP_01340 and JKPJFFLP_03640 and JKPJFFLP_04318).

Subsystem: Lipids